Organism: Rattus norvegicus
Category: Metabolic

Reactions and transport
1. NADH + Dihydroxyacetone phosphate + Hydrogen Ion => NAD + Glycerol 3-phosphate; catalysed by Glycerol-3-phosphate dehydrogenase [NAD(+)], cytoplasmic (Gpd1l)
2. Myristoleoyl-CoA + Glycerol 3-phosphate => Coenzyme A + LPA(14:1(9Z)/0:0); catalysed by Glycerol-3-phosphate acyltransferase 2, mitochondrial (Gpat2)
3. Transport: LPA(14:1(9Z)/0:0) [Mitochondrial Outer Membrane] => LPA(14:1(9Z)/0:0) [Endoplasmic Reticulum Membrane]
4. LPA(14:1(9Z)/0:0) + Adrenoyl-CoA => Coenzyme A + PA(14:1(9Z)/22:4(7Z,10Z,13Z,16Z)); catalysed by 1-acylglycerol-3-phosphate O-acyltransferase 1
5. Water + PA(14:1(9Z)/22:4(7Z,10Z,13Z,16Z)) => DG(14:1(9Z)/22:4(7Z,10Z,13Z,16Z)/0:0) + Phosphate; catalysed by Lipin 2
6. Nervonoyl-CoA + DG(14:1(9Z)/22:4(7Z,10Z,13Z,16Z)/0:0) => Coenzyme A + TG(14:1(9Z)/22:4(7Z,10Z,13Z,16Z)/24:1(15Z)); catalysed by Diacylglycerol O-acyltransferase (Dgat1)

Linked pathways
Glycolysis via Dihydroxyacetone phosphate

Proteins
Glycerol-3-phosphate dehydrogenase [NAD(+)] (Gpd1l, D3ZAP9); Glycerol-3-phosphate acyltransferase 2, mitochondrial (Gpat2, D3ZI76); 1-acylglycerol-3-phosphate O-acyltransferase 1; Lipin 2; Diacylglycerol O-acyltransferase 1 (Dgat1, Q9ERM3)

Metabolites
Adrenoyl-CoA; Coenzyme A; DG(14:1(9Z)/22:4(7Z,10Z,13Z,16Z)/0:0); Dihydroxyacetone phosphate; Glycerol 3-phosphate; Hydrogen Ion; LPA(14:1(9Z)/0:0); Myristoleoyl-CoA; NAD; NADH; Nervonoyl-CoA; PA(14:1(9Z)/22:4(7Z,10Z,13Z,16Z)); Phosphate; TG(14:1(9Z)/22:4(7Z,10Z,13Z,16Z)/24:1(15Z)); Water

Description
A triglyceride (TG, triacylglycerol, TAG, or triacylglyceride) is an ester derived from glycerol and three fatty acids. Triglycerides are the main constituents of body fat in humans and other animals, as well as vegetable fat. They are also present in the blood to enable the bidirectional transference of adipose fat and blood glucose from the liver, and are a major component of human skin oils (Wikipedia). De novo biosynthesis of triglycerides is also known as the phosphatidic acid pathway, and it is mainly associated with the liver and adipose tissue. All membrane-localized enzymes are coloured dark green in the image. First, dihydroxyacetone phosphate (or glycerone phosphate) from glycolysis is used by the cytosolic enzyme glycerol-3-phosphate dehydrogenase [NAD(+)] to synthesize sn-glycerol 3-phosphate. Second, the mitochondrial outer membrane enzyme glycerol-3-phosphate acyltransferase esterifies an acyl-group to the sn-1 position of sn-glycerol 3-phosphate to form 1-acyl-sn-glycerol 3-phosphate (lysophosphatidic acid or LPA). The next three steps are localized to the endoplasmic reticulum membrane. The enzyme 1-acyl-sn-glycerol-3-phosphate acyltransferase converts LPA into phosphatidic acid (1,2-diacyl-sn-glycerol 3-phosphate) by esterifying an acyl-group to the sn-2 position of the glycerol backbone. Next, magnesium-dependent phosphatidate phosphatase catalyzes the conversion of phosphatidic acid into diacylglycerol. Last, the enzyme diacylglycerol O-acyltransferase synthesizes triacylglycerol from diacylglycerol and a fatty acyl-CoA.

Pathway: De Novo Triacylglycerol Biosynthesis TG(14:1(9Z)/22:4(7Z,10Z,13Z,16Z)/24:1(15Z)) (SMP0088740, PW089759)